AGORA2 Escherichia coli LCT EC59: ROS detoxification
Organism: Escherichia coli LCT EC59
3 reactions and 10 genes.

1. Superoxide Dismutase, EC 1.15.1.1
   2 H+ + 2 superoxide -> Hydrogen peroxide + O2  (cytosol)
   Genes: D836_RS0111045 or (D836_RS0117665 or WP_000007283.1) or (D836_RS1000000128720 or D836_RS0117620 or D836_RS1000000129175) or WP_001298528.1

2. hydrogen peroxide reductase (thioredoxin), EC 1.11.1.7
   Hydrogen peroxide + Reduced thioredoxin -> 2 H2O + Oxidized thioredoxin  (cytosol)
   Genes: D836_RS0110305

3. Hydrogen-Peroxide:Hydrogen-Peroxide Oxidoreductase Ec:1.11.1.6
   2 Hydrogen peroxide -> 2 H2O + O2  (cytosol)
   Genes: (D836_RS0118050 or D836_RS0111245) or (D836_RS0118050 or D836_RS0111245)